Ponti (uditakankananonononono/mega27-02-virtual-cell): Fatty Acid Degradation
Organism: an organism or community that the file does not name
5 reactions and 4 genes.
The model file names no subsystems; reactions are grouped by the subsystem or pathway that their identifiers have in BiGG, VMH, KEGG or MetaCyc, so a group may be only a fragment of its pathway.

- Crotonoyl-CoA + H+ + NADH -> Butanoyl-CoA + NAD+ in the cytosol. Acyl-CoA dehydrogenase (butanoyl-CoA) (EC 1.3.1.44, 1.3.1.9, 1.3.99.2), encoded by CA264_15035 or CA264_17640 or CA264_19045.
- H+ + Trans-Hex-2-enoyl-CoA + NADH <-> Hexanoyl-CoA (n-C6:0CoA) + NAD+ in the cytosol. Acyl-CoA dehydrogenase (hexanoyl-CoA) (EC 1.3.1.44), encoded by CA264_17640 or CA264_19045.
- NAD+ + Octanoyl-CoA (n-C8:0CoA) <-> H+ + NADH + Trans-Oct-2-enoyl-CoA in the cytosol. Acyl-CoA dehydrogenase (octanoyl-CoA) (EC 1.3.99.3), encoded by CA264_17640 or CA264_19045.
- NAD+ + Tetradecanoyl-CoA (n-C14:0CoA) <-> H+ + NADH + Trans-Tetradec-2-enoyl-CoA in the cytosol. Acyl-CoA dehydrogenase (tetradecanoyl-CoA) (EC 1.3.99.3), encoded by CA264_17640 or CA264_19045.
- (S)-3-Hydroxybutanoyl-CoA + 4 H+ -> Crotonyl-CoA + H2O in the cytosol. HBCH, encoded by CA264_14485.

Genes: CA264_15035, CA264_17640, CA264_19045, CA264_14485